bin20_SPAdes_re-assembly_contigs.fa_assembly.RAST.mdl (vicru93/Community-scale-metabolic-modelling-in-AD): Glycolysis / Gluconeogenesis
Organism: an organism or community that the file does not name
10 reactions and 14 genes.
The model file names no subsystems; reactions are grouped by the subsystem or pathway that their identifiers have in BiGG, VMH, KEGG or MetaCyc, so a group may be only a fragment of its pathway.

- 2-Phospho-D-glycerate <-> 3-Phosphoglycerate in the cytosol. 2-Phospho-D-glycerate 2,3-phosphomutase (EC 5.4.2.1, 5.4.2.12, 5.4.2.11), encoded by bin20_SPAdes_re-assembly_contigs.fa_assembly.RAST.CDS.271 and bin20_SPAdes_re-assembly_contigs.fa_assembly.RAST.CDS.312_mRNA and bin20_SPAdes_re-assembly_contigs.fa_assembly.RAST.CDS.312 and bin20_SPAdes_re-assembly_contigs.fa_assembly.RAST.CDS.271_mRNA.
- ATP + 3-Phosphoglycerate -> ADP + 1,3-Bisphospho-D-glycerate in the cytosol. ATP:3-phospho-D-glycerate 1-phosphotransferase (EC 2.7.2.3), no gene assigned.
- 1,3-Bisphospho-D-glycerate + NADH + H+ -> NAD + Phosphate + Glyceraldehyde3-phosphate in the cytosol. D-Glyceraldehyde-3-phosphate:NAD+ oxidoreductase(phosphorylating) (EC 1.2.1.12, 1.2.1.59), no gene assigned.
- Glyceraldehyde3-phosphate -> Glycerone-phosphate in the cytosol. D-glyceraldehyde-3-phosphate aldose-ketose-isomerase (EC 5.3.1.1), no gene assigned.
- 2-Phospho-D-glycerate <-> H2O + Phosphoenolpyruvate in the cytosol. 2-phospho-D-glycerate hydro-lyase (phosphoenolpyruvate-forming) (EC 4.2.1.11), encoded by bin20_SPAdes_re-assembly_contigs.fa_assembly.RAST.CDS.851 and bin20_SPAdes_re-assembly_contigs.fa_assembly.RAST.CDS.838 and bin20_SPAdes_re-assembly_contigs.fa_assembly.RAST.CDS.838_mRNA and bin20_SPAdes_re-assembly_contigs.fa_assembly.RAST.CDS.851_mRNA.
- ADP + Phosphoenolpyruvate + H+ -> ATP + Pyruvate in the cytosol. ATP:pyruvate 2-O-phosphotransferase (EC 2.7.1.40), encoded by bin20_SPAdes_re-assembly_contigs.fa_assembly.RAST.CDS.201_mRNA and bin20_SPAdes_re-assembly_contigs.fa_assembly.RAST.CDS.201.
- CoA + Pyruvate + 2 Oxidizedferredoxin -> CO2 + Acetyl-CoA + H+ + 2 Reducedferredoxin in the cytosol. pyruvate:ferredoxin 2-oxidoreductase (CoA-acetylating) (EC 1.2.7.-, 1.2.7.1), encoded by bin20_SPAdes_re-assembly_contigs.fa_assembly.RAST.CDS.826 or bin20_SPAdes_re-assembly_contigs.fa_assembly.RAST.CDS.319 or bin20_SPAdes_re-assembly_contigs.fa_assembly.RAST.CDS.826.
- ADP + Phosphate + Acetyl-CoA -> ATP + CoA + Acetate in the cytosol. Acetate:CoA ligase (ADP-forming) (EC 6.2.1.13), encoded by bin20_SPAdes_re-assembly_contigs.fa_assembly.RAST.CDS.320_mRNA and bin20_SPAdes_re-assembly_contigs.fa_assembly.RAST.CDS.320.
- Pyruvate + TPP + H+ -> CO2 + 2-Hydroxyethyl-ThPP in the cytosol. pyruvate:thiamin diphosphate acetaldehydetransferase (decarboxylating) (EC 1.2.4.1, 4.1.1.1, 2.2.1.6), no gene assigned.
- 2-Hydroxyethyl-ThPP -> Acetaldehyde + TPP in the cytosol. rxn00544 (EC 4.1.1.1), no gene assigned.